Cardiolipin Biosynthesis CL(20:5(5Z,8Z,11Z,14Z,17Z)/18:0/18:0/22:5(4Z,7Z,10Z,13Z,16Z)) (SMP0238742)

Organism: Homo sapiens
Category: Metabolite Pathway / Metabolic

Description:
Cardiolipin (CL) is an important component of the inner mitochondrial membrane where it constitutes about 20% of the total lipid composition. It is essential for the optimal function of numerous enzymes that are involved in mitochondrial energy metabolism (Wikipedia). Cardiolipin biosynthesis occurs mainly in the mitochondria, but there also exists an alternative synthesis route for CDP-diacylglycerol that takes place in the endoplasmic reticulum. This second route may supplement this pathway. All membrane-localized enzymes are coloured dark green in the image. First, dihydroxyacetone phosphate (or glycerone phosphate) from glycolysis is used by the cytosolic enzyme glycerol-3-phosphate dehydrogenase [NAD(+)] to synthesize sn-glycerol 3-phosphate. Second, the mitochondrial outer membrane enzyme glycerol-3-phosphate acyltransferase esterifies an acyl-group to the sn-1 position of sn-glycerol 3-phosphate to form 1-acyl-sn-glycerol 3-phosphate (lysophosphatidic acid or LPA). Third, the enzyme 1-acyl-sn-glycerol-3-phosphate acyltransferase converts LPA into phosphatidic acid (PA or 1,2-diacyl-sn-glycerol 3-phosphate) by esterifying an acyl-group to the sn-2 position of the glycerol backbone. PA is then transferred to the inner mitochondrial membrane to continue cardiolipin synthesis. Fourth, magnesium-dependent phosphatidate cytidylyltransferase catalyzes the conversion of PA into CDP-diacylglycerol. Fifth, CDP-diacylglycerol--glycerol-3-phosphate 3-phosphatidyltransferase synthesizes phosphatidylglycerophosphate (PGP). Sixth, phosphatidylglycerophosphatase and protein-tyrosine phosphatase dephosphorylates PGP to form phosphatidylglycerol (PG). Last, cardiolipin synthase catalyzes the synthesis of cardiolipin by transferring a phosphatidyl group from a second CDP-diacylglycerol to PG. It requires a divalent metal cation cofactor.

Reactions among these elements:
1. Dihydroxyacetone phosphate + NADH => Glycerol 3-phosphate + NAD; enzyme: Glycerol-3-phosphate dehydrogenase [NAD(+)], cytoplasmic (GPD1)
2. Eicosapentaenoyl-CoA + Glycerol 3-phosphate => Coenzyme A + LysoPA(20:5(5Z,8Z,11Z,14Z,17Z)/0:0); enzyme: Glycerol-3-phosphate acyltransferase (GPAM)

Proteins:
Glycerol-3-phosphate dehydrogenase [NAD(+)], cytoplasmic (GPD1, P21695); 1-Acyl-sn-glycerol-3-phosphate acyltransferase epsilon (AGPAT5, Q9NUQ2); Phosphatidate cytidylyltransferase 2 (CDS2, O95674); CDP-diacylglycerol--glycerol-3-phosphate 3-phosphatidyltransferase, mitochondrial (PGS1, Q32NB8); Phosphatidylglycerophosphatase and protein-tyrosine phosphatase 1 (PTPMT1, Q8WUK0); Cardiolipin synthase (CRLS1, Q9UJA2); Glycerol-3-phosphate acyltransferase

Genes in the diagram:
GPAM

Metabolites:
CDP-DG(18:0/22:5(4Z,7Z,10Z,13Z,16Z)); Coenzyme A; Cytidine monophosphate; Cytidine triphosphate; Dihydroxyacetone phosphate; Eicosapentaenoyl-CoA; Glycerol 3-phosphate; Hydrogen Ion; LysoPA(20:5(5Z,8Z,11Z,14Z,17Z)/0:0); NAD; NADH; PA(20:5(5Z,8Z,11Z,14Z,17Z)/18:0); PG(16:0/16:0); Phosphate; Pyrophosphate; Stearoyl-CoA; Water

References:
PMID 16678169, PMID 21173190, PMID 22409430, PMID 18238778, PMID 24549054, PMID 7772607, PMID 14702039, PMID 17974005